One subsystem of AGORA2 Staphylococcus aureus M0150, a genome-scale metabolic model of Staphylococcus aureus M0150, version 2.01: 7 reactions and 8 genes.

reaction | equation | compartment | EC | gene rule | PMID
1-pyrroline-5-carboxylate dehydrogenase | 1-Pyrroline-5-carboxylate + 2 H2O + NAD+ → L-glutamate + H+ + NADH | cytosol | 1.5.1.12 | SWS_RS07455 | -
Glutamine Synthetase | ATP + L-glutamate + Ammonium → ADP + L-glutamine + H+ + phosphate | cytosol | 6.3.1.2 | 1157012.3.2115_18.peg | -
L-Glutamate:NADP+ oxidoreductase (transaminating) | 2 L-glutamate + NADP+ ⇌ 2-Oxoglutarate + L-glutamine + H+ + NADPH | cytosol | 1.4.1.13 | SWS_RS10350 and SWS_RS10345 | -
D-alanine transaminase | 2-Oxoglutarate + D-alanine ⇌ D-Glutamate + Pyruvate | cytosol | 2.6.1.21 | SWS_RS17130 | -
glutamate racemase | D-Glutamate ⇌ L-glutamate | cytosol | 5.1.1.3 | 1157012.3.1895.peg | -
glutamate synthase (NADH2) | 2-Oxoglutarate + L-glutamine + H+ + NADH → 2 L-glutamate + NAD+ | cytosol | 1.4.1.13 | 1157012.3.1243_1.peg or 1157012.3.1244_2.peg | -
1-pyrroline-5-carboxylate dehydrogenase | L-Glutamate 5-semialdehyde + H2O + NAD+ → L-glutamate + 2 H+ + NADH | cytosol | 1.5.1.12 | SWS_RS07455 | -

Genes: SWS_RS17130, 1157012.3.2115_18.peg, SWS_RS10350, SWS_RS10345, 1157012.3.1895.peg, 1157012.3.1243_1.peg, 1157012.3.1244_2.peg, SWS_RS07455

Subsystem: Glutamate metabolism